Path2Models BMID000000141546: Chloroalkane and chloroalkene degradation
Organism: Methanocaldococcus fervens (strain DSM 4213 / JCM 157852 / AG86)
1 reaction and 1 gene.
The model assigns no subsystems; reactions are grouped by the KEGG pathway of their KEGG reaction, so a group may be only a fragment of its pathway. Arrows are two-way because the pipeline did not curate directions.

1. reduced ferredoxin:acetylene oxidoreductase (ATP-hydrolysing) (MNXR10316_i), EC 1.18.6.1
   2 H(+) + reduced ferredoxin + H2O + ATP + acetylene ⇌ oxidized ferredoxin + ADP + phosphate + ethene  (intracellular)
   Genes: nifH
   KEGG R05496